AGORA2 Salmonella enterica subsp enterica serovar Montevideo str IA 2010008286: Tetrahydrobiopterin metabolism
Organism: Salmonella enterica subsp enterica serovar Montevideo str IA 2010008286
3 reactions and 2 genes.

- 6,7-dihydrobiopterin + proton + Nicotinamide adenine dinucleotide - reduced => Nicotinamide adenine dinucleotide + 5,6,7,8-tetrahydrobiopterin in the cytosol. 6, 7-Dihydropteridine Reductase (EC 1.5.1.34), encoded by SEEM8286_RS33845.
- GTP + Water => 7,8-dihydroneopterin 3-triphosphate(4-) + Formate + proton in the cytosol. GTP Cyclohydrolase I (EC 3.5.4.16), encoded by 882868.3.4554_1.peg.
- 6,7-dihydrobiopterin + proton + Nicotinamide adenine dinucleotide phosphate - reduced => Nicotinamide adenine dinucleotide phosphate + 5,6,7,8-tetrahydrobiopterin in the cytosol. NADPH:6, 7-Dihydropteridine Oxidoreductase Ec:1.5.1.34, encoded by SEEM8286_RS33845.

Genes: SEEM8286_RS33845, 882868.3.4554_1.peg